Transport, biofluid in Homo sapiens (part 29 of 78)
Subsystem of Male whole body metabolic reconstruction, Harvetta. (Digital-Metabolic-Twin-Centre/gpuGEM), a genome-scale metabolic model of Homo sapiens. It holds 19248 reactions and 3 genes.

6726. RBC_EX_fol(e)_[bc]
   Folic acid [extracellular space] <=> Folic acid [bc]

6727. Scord_EX_fol(e)_[csf]
   Folic acid [extracellular space] <=> Folic acid [csf]

6728. Exchange of Glcr (from[e] toblood) (Liver_EX_glcr(e)_[bc])
   Glucaric acid [extracellular space] <=> Glucaric acid [bc]

6729. Exchange of Glcr (frombloodto[e] (Pancreas_EX_glcr(e)_[bc])
   Glucaric acid [bc] => Glucaric acid [extracellular space]

6730. Exchange of Glcr (frombloodto[e] (Kidney_EX_glcr(e)_[bc])
   Glucaric acid [bc] => Glucaric acid [extracellular space]

6731. Exchange of Glcr (from[e] toblood) (Kidney_EX_glcr(e)_[u])
   Glucaric acid [extracellular space] => Glucaric acid [compartment u]

6732. Exchange of D-Glucuronate (from[e] toblood) (Liver_EX_glcur(e)_[bc])
   D-Glucuronic acid [extracellular space] <=> D-Glucuronic acid [bc]

6733. Exchange of D-Glucuronate (frombloodto[e] (Kidney_EX_glcur(e)_[bc])
   D-Glucuronic acid [bc] => D-Glucuronic acid [extracellular space]

6734. Exchange of D-Glucuronate (from[e] toblood) (Kidney_EX_glcur(e)_[u])
   D-Glucuronic acid [extracellular space] => D-Glucuronic acid [compartment u]

6735. Glucuronate Endoplasmic Reticular TransportTransport of Glucuronate  into LysososmeTransport of D-Glucuronate (BBB) (BBB_GLCUR[CSF]upt)
   D-Glucuronic acid [bc] => D-Glucuronic acid [csf]

6736. Exchange of D-Glucuronate (from[e] tocerebrospinal fluid) (Brain_EX_glcur(e)_[csf])
   D-Glucuronic acid [extracellular space] <=> D-Glucuronic acid [csf]

6737. Scord_EX_glcur(e)_[csf]
   D-Glucuronic acid [extracellular space] <=> D-Glucuronic acid [csf]

6738. Glucuronate Endoplasmic Reticular TransportTransport of Glucuronate  into LysososmeTransport of D-Glucuronate (BBB) (BBB_GLCUR[CSF]exp)
   D-Glucuronic acid [csf] => D-Glucuronic acid [bc]

6739. Exchange of D-Glucuronate (from[e] toblood) (Lung_EX_glcur(e)_[bc])
   D-Glucuronic acid [extracellular space] <=> D-Glucuronic acid [bc]

6740. Exchange of D-Glucuronate (from[e] toblood) (Muscle_EX_glcur(e)_[bc])
   D-Glucuronic acid [extracellular space] <=> D-Glucuronic acid [bc]

6741. Exchange of D-Glucuronate (from[e] toblood) (Skin_EX_glcur(e)_[bc])
   D-Glucuronic acid [extracellular space] <=> D-Glucuronic acid [bc]

6742. Exchange of D-Glucuronate (from[e] toblood) (Retina_EX_glcur(e)_[bc])
   D-Glucuronic acid [extracellular space] <=> D-Glucuronic acid [bc]

6743. Exchange of D-Glucuronate (from[e] toblood) (Heart_EX_glcur(e)_[bc])
   D-Glucuronic acid [extracellular space] <=> D-Glucuronic acid [bc]

6744. Exchange of D-Glucuronate (from[e] toblood) (Agland_EX_glcur(e)_[bc])
   D-Glucuronic acid [extracellular space] <=> D-Glucuronic acid [bc]

6745. Exchange of D-Glucuronate (from[e] toblood) (Urinarybladder_EX_glcur(e)_[bc])
   D-Glucuronic acid [extracellular space] <=> D-Glucuronic acid [bc]

6746. Exchange of D-Glucuronate (from[e] toblood) (Thyroidgland_EX_glcur(e)_[bc])
   D-Glucuronic acid [extracellular space] <=> D-Glucuronic acid [bc]

6747. Exchange of D-Glucuronate (from[e] toblood) (Pthyroidgland_EX_glcur(e)_[bc])
   D-Glucuronic acid [extracellular space] <=> D-Glucuronic acid [bc]

6748. Exchange of D-Glucuronate (from[e] toblood) (Stomach_EX_glcur(e)_[bc])
   D-Glucuronic acid [extracellular space] <=> D-Glucuronic acid [bc]

6749. Exchange of D-Glucuronate (from[e] toblood) (Ovary_EX_glcur(e)_[bc])
   D-Glucuronic acid [extracellular space] <=> D-Glucuronic acid [bc]

6750. Exchange of D-Glucuronate (from[e] toblood) (Uterus_EX_glcur(e)_[bc])
   D-Glucuronic acid [extracellular space] <=> D-Glucuronic acid [bc]

6751. Exchange of D-Glucuronate (from[e] toblood) (Breast_EX_glcur(e)_[bc])
   D-Glucuronic acid [extracellular space] <=> D-Glucuronic acid [bc]

6752. Exchange of D-Glucuronate (from[e] toblood) (Cervix_EX_glcur(e)_[bc])
   D-Glucuronic acid [extracellular space] <=> D-Glucuronic acid [bc]

6753. Exchange of D-Glucuronate (from[e] toblood) (Bcells_EX_glcur(e)_[bc])
   D-Glucuronic acid [extracellular space] <=> D-Glucuronic acid [bc]

6754. Exchange of D-Glucuronate (from[e] toblood) (CD4Tcells_EX_glcur(e)_[bc])
   D-Glucuronic acid [extracellular space] <=> D-Glucuronic acid [bc]

6755. Exchange of D-Glucuronate (from[e] toblood) (Nkcells_EX_glcur(e)_[bc])
   D-Glucuronic acid [extracellular space] <=> D-Glucuronic acid [bc]

6756. Exchange of D-Glucuronate (from[e] toblood) (Monocyte_EX_glcur(e)_[bc])
   D-Glucuronic acid [extracellular space] <=> D-Glucuronic acid [bc]

6757. Exchange of D-Glucuronate (from[e] toblood) (Platelet_EX_glcur(e)_[bc])
   D-Glucuronic acid [extracellular space] <=> D-Glucuronic acid [bc]

6758. Exchange of D-Glucuronate (from[e] toblood) (Spleen_EX_glcur(e)_[bc])
   D-Glucuronic acid [extracellular space] <=> D-Glucuronic acid [bc]

6759. Exchange of Glycerol (from[e] toblood) (Liver_EX_glyc(e)_[bc])
   Glycerol [extracellular space] <=> Glycerol [bc]

6760. Exchange of Glycerol (frombloodto[e] (Kidney_EX_glyc(e)_[bc])
   Glycerol [bc] => Glycerol [extracellular space]

6761. Exchange of Glycerol (from[e] toblood) (Kidney_EX_glyc(e)_[u])
   Glycerol [extracellular space] => Glycerol [compartment u]

6762. Exchange of Glycerol (from[e] toblood) (Spleen_EX_glyc(e)_[bc])
   Glycerol [extracellular space] <=> Glycerol [bc]

6763. Glycerol-3-Phosphate ShuttleGlycerate KinaseGlycolate Dehydrogenase (NADP)Glycolate Dehydrogenase (NADP), MitochondrialTransport of Glycolate  into PeroxisomeSecretion of L-GlycerateTransport of GlycerolGlycolate Oxidase, PeroxisomeGlycerophosphate Shuttle for Trasnfer of Reducing EquivalentsDifussion of Glycerol Accross the Brush Border MembraneTransport of Glycerophosphoric AcidFormation of Glycerol-3-PhosphateTransport of D-Glycerate, DiffusionTransport of Glycerol-2-PhosphateDiffusion of GlycolateTransport of Glycolate, Mitochondrial (BBB) (BBB_GLYC[CSF]upt)
   Glycerol [bc] => Glycerol [csf]

6764. Exchange of Glycerol (from[e] tocerebrospinal fluid) (Brain_EX_glyc(e)_[csf])
   Glycerol [extracellular space] <=> Glycerol [csf]

6765. Scord_EX_glyc(e)_[csf]
   Glycerol [extracellular space] <=> Glycerol [csf]

6766. Glycerol-3-Phosphate ShuttleGlycerate KinaseGlycolate Dehydrogenase (NADP)Glycolate Dehydrogenase (NADP), MitochondrialTransport of Glycolate  into PeroxisomeSecretion of L-GlycerateTransport of GlycerolGlycolate Oxidase, PeroxisomeGlycerophosphate Shuttle for Trasnfer of Reducing EquivalentsDifussion of Glycerol Accross the Brush Border MembraneTransport of Glycerophosphoric AcidFormation of Glycerol-3-PhosphateTransport of D-Glycerate, DiffusionTransport of Glycerol-2-PhosphateDiffusion of GlycolateTransport of Glycolate, Mitochondrial (BBB) (BBB_GLYC[CSF]exp)
   Glycerol [csf] => Glycerol [bc]

6767. Exchange of Glycerol (from[e] toblood) (Adipocytes_EX_glyc(e)_[bc])
   Glycerol [extracellular space] <=> Glycerol [bc]

6768. Exchange of Glycerol (from[e] toblood) (Retina_EX_glyc(e)_[bc])
   Glycerol [extracellular space] <=> Glycerol [bc]

6769. Exchange of Glycerol (from[e] toblood) (Urinarybladder_EX_glyc(e)_[bc])
   Glycerol [extracellular space] <=> Glycerol [bc]

6770. Exchange of Glycerol (from[e] toblood) (Pthyroidgland_EX_glyc(e)_[bc])
   Glycerol [extracellular space] <=> Glycerol [bc]

6771. Exchange of Glycerol (from[e] toblood) (Stomach_EX_glyc(e)_[bc])
   Glycerol [extracellular space] <=> Glycerol [bc]

6772. Exchange of Glycerol (from[e] toblood) (Ovary_EX_glyc(e)_[bc])
   Glycerol [extracellular space] <=> Glycerol [bc]

6773. Exchange of Glycerol (from[e] toblood) (Uterus_EX_glyc(e)_[bc])
   Glycerol [extracellular space] <=> Glycerol [bc]

6774. Exchange of Glycerol (from[e] toblood) (Bcells_EX_glyc(e)_[bc])
   Glycerol [extracellular space] <=> Glycerol [bc]

6775. Exchange of Glycerol (from[e] toblood) (CD4Tcells_EX_glyc(e)_[bc])
   Glycerol [extracellular space] <=> Glycerol [bc]

6776. Exchange of Glycerol (from[e] toblood) (Nkcells_EX_glyc(e)_[bc])
   Glycerol [extracellular space] <=> Glycerol [bc]

6777. Exchange of Glycerol (from[e] toblood) (Monocyte_EX_glyc(e)_[bc])
   Glycerol [extracellular space] <=> Glycerol [bc]

6778. Exchange of Glycerol (from[e] toblood) (RBC_EX_glyc(e)_[bc])
   Glycerol [extracellular space] <=> Glycerol [bc]

6779. Exchange of Glycerol (frombloodto[e] (Pancreas_EX_glyc(e)_[bc])
   Glycerol [bc] => Glycerol [extracellular space]

6780. Exchange of Glycerol (from[e] toblood) (Lung_EX_glyc(e)_[bc])
   Glycerol [extracellular space] <=> Glycerol [bc]

6781. Exchange of Glycerol (from[e] toblood) (Muscle_EX_glyc(e)_[bc])
   Glycerol [extracellular space] <=> Glycerol [bc]

6782. Exchange of Glycerol (from[e] toblood) (Cervix_EX_glyc(e)_[bc])
   Glycerol [extracellular space] <=> Glycerol [bc]

6783. Gall_EX_glyc(e)_[bc]
   Glycerol [bc] => Glycerol [extracellular space]

6784. Skin_EX_glyc(e)_[bc]
   Glycerol [extracellular space] <=> Glycerol [bc]

6785. Heart_EX_glyc(e)_[bc]
   Glycerol [extracellular space] <=> Glycerol [bc]

6786. Thyroidgland_EX_glyc(e)_[bc]
   Glycerol [extracellular space] <=> Glycerol [bc]

6787. Breast_EX_glyc(e)_[bc]
   Glycerol [extracellular space] <=> Glycerol [bc]

6788. Exchange of Hypoxanthine (from[e] toblood) (Liver_EX_hxan(e)_[bc])
   Hypoxanthine [extracellular space] <=> Hypoxanthine [bc]

6789. Exchange of Hypoxanthine (frombloodto[e] (Colon_EX_hxan(e)_[bc])
   Hypoxanthine [bc] => Hypoxanthine [extracellular space]

6790. Hypoxanthine Diffusion in Peroxisome (BBB) (BBB_HXAN[CSF]upt)
   Hypoxanthine [bc] => Hypoxanthine [csf]

6791. Exchange of Hypoxanthine (from[e] tocerebrospinal fluid) (Brain_EX_hxan(e)_[csf])
   Hypoxanthine [extracellular space] <=> Hypoxanthine [csf]

6792. Hypoxanthine Diffusion in Peroxisome (BBB) (BBB_HXAN[CSF]exp)
   Hypoxanthine [csf] => Hypoxanthine [bc]

6793. Exchange of Hypoxanthine (from[e] toblood) (Lung_EX_hxan(e)_[bc])
   Hypoxanthine [extracellular space] <=> Hypoxanthine [bc]

6794. Exchange of Hypoxanthine (from[e] toblood) (Muscle_EX_hxan(e)_[bc])
   Hypoxanthine [extracellular space] <=> Hypoxanthine [bc]

6795. Exchange of Hypoxanthine (from[e] toblood) (Thyroidgland_EX_hxan(e)_[bc])
   Hypoxanthine [extracellular space] <=> Hypoxanthine [bc]

6796. Exchange of Hypoxanthine (from[e] toblood) (RBC_EX_hxan(e)_[bc])
   Hypoxanthine [extracellular space] <=> Hypoxanthine [bc]

6797. Kidney_EX_hxan(e)_[bc]
   Hypoxanthine [bc] => Hypoxanthine [extracellular space]

6798. Exchange of Hypoxanthine (from[e] toblood) (Kidney_EX_hxan(e)_[u])
   Hypoxanthine [extracellular space] => Hypoxanthine [compartment u]

6799. Exchange of Hypoxanthine (from[e] toblood) (Spleen_EX_hxan(e)_[bc])
   Hypoxanthine [extracellular space] <=> Hypoxanthine [bc]

6800. Exchange of Hypoxanthine (from[e] toblood) (Retina_EX_hxan(e)_[bc])
   Hypoxanthine [extracellular space] <=> Hypoxanthine [bc]

6801. Exchange of Hypoxanthine (from[e] toblood) (Heart_EX_hxan(e)_[bc])
   Hypoxanthine [extracellular space] <=> Hypoxanthine [bc]

6802. Exchange of Hypoxanthine (from[e] toblood) (Uterus_EX_hxan(e)_[bc])
   Hypoxanthine [extracellular space] <=> Hypoxanthine [bc]

6803. Exchange of Maltose (from[e] toblood) (Liver_EX_malt(e)_[bc])
   D-Maltose [extracellular space] <=> D-Maltose [bc]

6804. Exchange of Maltose (frombloodto[e] (Gall_EX_malt(e)_[bc])
   D-Maltose [bc] => D-Maltose [extracellular space]

6805. Exchange of Maltose (frombloodto[e] (Pancreas_EX_malt(e)_[bc])
   D-Maltose [bc] => D-Maltose [extracellular space]

6806. Exchange of Maltose (frombloodto[e] (Kidney_EX_malt(e)_[bc])
   D-Maltose [bc] => D-Maltose [extracellular space]

6807. Exchange of Maltose (from[e] toblood) (Kidney_EX_malt(e)_[u])
   D-Maltose [extracellular space] => D-Maltose [compartment u]

6808. Exchange of Maltose (from[e] toblood) (Spleen_EX_malt(e)_[bc])
   D-Maltose [extracellular space] <=> D-Maltose [bc]

6809. Alpha-Glucosidase, ExtracellularMalate:Thiosulfate Antiport, MitochondrialMaltose Transport (Uniport)Transport of Maltotetraose, ReversibleAlpha-Glucosidase (BBB) (BBB_MALT[CSF]upt)
   D-Maltose [bc] => D-Maltose [csf]

6810. Exchange of Maltose (from[e] tocerebrospinal fluid) (Brain_EX_malt(e)_[csf])
   D-Maltose [extracellular space] <=> D-Maltose [csf]

6811. Alpha-Glucosidase, ExtracellularMalate:Thiosulfate Antiport, MitochondrialMaltose Transport (Uniport)Transport of Maltotetraose, ReversibleAlpha-Glucosidase (BBB) (BBB_MALT[CSF]exp)
   D-Maltose [csf] => D-Maltose [bc]

6812. Exchange of Maltose (from[e] toblood) (Lung_EX_malt(e)_[bc])
   D-Maltose [extracellular space] <=> D-Maltose [bc]

6813. Exchange of Maltose (from[e] toblood) (Muscle_EX_malt(e)_[bc])
   D-Maltose [extracellular space] <=> D-Maltose [bc]

6814. Exchange of Maltose (from[e] toblood) (Retina_EX_malt(e)_[bc])
   D-Maltose [extracellular space] <=> D-Maltose [bc]

6815. Exchange of Maltose (from[e] toblood) (Agland_EX_malt(e)_[bc])
   D-Maltose [extracellular space] <=> D-Maltose [bc]

6816. Exchange of Maltose (from[e] toblood) (Thyroidgland_EX_malt(e)_[bc])
   D-Maltose [extracellular space] <=> D-Maltose [bc]

6817. Exchange of Maltose (from[e] toblood) (Pthyroidgland_EX_malt(e)_[bc])
   D-Maltose [extracellular space] <=> D-Maltose [bc]

6818. Exchange of Maltose (from[e] toblood) (Stomach_EX_malt(e)_[bc])
   D-Maltose [extracellular space] <=> D-Maltose [bc]

6819. Exchange of Maltose (from[e] toblood) (Ovary_EX_malt(e)_[bc])
   D-Maltose [extracellular space] <=> D-Maltose [bc]

6820. Exchange of Maltose (from[e] toblood) (Uterus_EX_malt(e)_[bc])
   D-Maltose [extracellular space] <=> D-Maltose [bc]

6821. Exchange of Maltose (from[e] toblood) (Breast_EX_malt(e)_[bc])
   D-Maltose [extracellular space] <=> D-Maltose [bc]

6822. Exchange of Maltose (from[e] toblood) (Bcells_EX_malt(e)_[bc])
   D-Maltose [extracellular space] <=> D-Maltose [bc]

6823. Exchange of Maltose (from[e] toblood) (Nkcells_EX_malt(e)_[bc])
   D-Maltose [extracellular space] <=> D-Maltose [bc]

6824. Exchange of Maltose (from[e] toblood) (Monocyte_EX_malt(e)_[bc])
   D-Maltose [extracellular space] <=> D-Maltose [bc]

6825. Colon_EX_malt(e)_[bc]
   D-Maltose [bc] => D-Maltose [extracellular space]

6826. Exchange of Thiamin (from[e] toblood) (Liver_EX_thm(e)_[bc])
   Thiamine [extracellular space] <=> Thiamine [bc]

6827. Exchange of Thiamin (frombloodto[e] (Gall_EX_thm(e)_[bc])
   Thiamine [bc] => Thiamine [extracellular space]

6828. Exchange of Thiamin (frombloodto[e] (Pancreas_EX_thm(e)_[bc])
   Thiamine [bc] => Thiamine [extracellular space]

6829. Exchange of Thiamin (frombloodto[e] (Kidney_EX_thm(e)_[bc])
   Thiamine [bc] => Thiamine [extracellular space]

6830. Exchange of Thiamin (from[e] toblood) (Kidney_EX_thm(e)_[u])
   Thiamine [extracellular space] => Thiamine [compartment u]

6831. Exchange of Thiamin (from[e] toblood) (Lung_EX_thm(e)_[bc])
   Thiamine [extracellular space] <=> Thiamine [bc]

6832. Exchange of Thiamin (from[e] toblood) (Muscle_EX_thm(e)_[bc])
   Thiamine [extracellular space] <=> Thiamine [bc]

6833. Exchange of Thiamin (from[e] toblood) (Heart_EX_thm(e)_[bc])
   Thiamine [extracellular space] <=> Thiamine [bc]

6834. Exchange of Thiamin (from[e] toblood) (Agland_EX_thm(e)_[bc])
   Thiamine [extracellular space] <=> Thiamine [bc]

6835. Exchange of Thiamin (from[e] toblood) (Urinarybladder_EX_thm(e)_[bc])
   Thiamine [extracellular space] <=> Thiamine [bc]

6836. Exchange of Thiamin (from[e] toblood) (Thyroidgland_EX_thm(e)_[bc])
   Thiamine [extracellular space] <=> Thiamine [bc]

6837. Exchange of Thiamin (from[e] toblood) (Pthyroidgland_EX_thm(e)_[bc])
   Thiamine [extracellular space] <=> Thiamine [bc]

6838. Exchange of Thiamin (from[e] toblood) (Stomach_EX_thm(e)_[bc])
   Thiamine [extracellular space] <=> Thiamine [bc]

6839. Exchange of Thiamin (from[e] toblood) (Ovary_EX_thm(e)_[bc])
   Thiamine [extracellular space] <=> Thiamine [bc]

6840. Exchange of Thiamin (from[e] toblood) (Uterus_EX_thm(e)_[bc])
   Thiamine [extracellular space] <=> Thiamine [bc]

6841. Exchange of Thiamin (from[e] toblood) (RBC_EX_thm(e)_[bc])
   Thiamine [extracellular space] <=> Thiamine [bc]

6842. Thymidine Transport in via Sodium SymportThiamine Monophosphate Transport in via Anion AntiportThiamine Monophosphate Transport, MitochondrialThiamin PhosphataseThiamine Diphosphate Transport in via Anion Antiport, MitochondriaThiamine Transport in via Proton Symport, MitochondrialThiamine-TriphosphataseThiamine Triphosphate Transport in via Anion AntiportTransport of ThiamineThymidine Transport (1:2 Na/Thymd Symport)Thiamine Monophosphate Transport (Passive - Red Blood Cell)Thiamine Transprot (Passive - Red Blood Cell)Thymidine Transport in via Proton Symport ReversibleThiamine Transport in via Proton Antiport (BBB) (BBB_THM[CSF]upt)
   Thiamine [bc] => Thiamine [csf]

6843. Exchange of Thiamin (from[e] tocerebrospinal fluid) (Brain_EX_thm(e)_[csf])
   Thiamine [extracellular space] <=> Thiamine [csf]

6844. Thymidine Transport in via Sodium SymportThiamine Monophosphate Transport in via Anion AntiportThiamine Monophosphate Transport, MitochondrialThiamin PhosphataseThiamine Diphosphate Transport in via Anion Antiport, MitochondriaThiamine Transport in via Proton Symport, MitochondrialThiamine-TriphosphataseThiamine Triphosphate Transport in via Anion AntiportTransport of ThiamineThymidine Transport (1:2 Na/Thymd Symport)Thiamine Monophosphate Transport (Passive - Red Blood Cell)Thiamine Transprot (Passive - Red Blood Cell)Thymidine Transport in via Proton Symport ReversibleThiamine Transport in via Proton Antiport (BBB) (BBB_THM[CSF]exp)
   Thiamine [csf] => Thiamine [bc]

6845. Exchange of Uracil (from[e] toblood) (Liver_EX_ura(e)_[bc])
   Uracil [extracellular space] <=> Uracil [bc]

6846. Exchange of Uracil (frombloodto[e] (Colon_EX_ura(e)_[bc])
   Uracil [bc] => Uracil [extracellular space]

6847. Exchange of Uracil (from[e] toblood) (Spleen_EX_ura(e)_[bc])
   Uracil [extracellular space] <=> Uracil [bc]

6848. Uracil Transport via Faciliated DiffusionUrate Export from CytosolUrate Export from Peroxisome (BBB) (BBB_URA[CSF]upt)
   Uracil [bc] => Uracil [csf]

6849. Exchange of Uracil (from[e] tocerebrospinal fluid) (Brain_EX_ura(e)_[csf])
   Uracil [extracellular space] <=> Uracil [csf]

6850. Uracil Transport via Faciliated DiffusionUrate Export from CytosolUrate Export from Peroxisome (BBB) (BBB_URA[CSF]exp)
   Uracil [csf] => Uracil [bc]

6851. Exchange of Uracil (from[e] toblood) (Lung_EX_ura(e)_[bc])
   Uracil [extracellular space] <=> Uracil [bc]

6852. Exchange of Uracil (from[e] toblood) (Muscle_EX_ura(e)_[bc])
   Uracil [extracellular space] <=> Uracil [bc]

6853. Exchange of Uracil (from[e] toblood) (Skin_EX_ura(e)_[bc])
   Uracil [extracellular space] <=> Uracil [bc]

6854. Exchange of Uracil (from[e] toblood) (Breast_EX_ura(e)_[bc])
   Uracil [extracellular space] <=> Uracil [bc]

6855. Kidney_EX_ura(e)_[bc]
   Uracil [bc] => Uracil [extracellular space]

6856. Exchange of Uracil (from[e] toblood) (Kidney_EX_ura(e)_[u])
   Uracil [extracellular space] => Uracil [compartment u]

6857. Exchange of Uracil (from[e] toblood) (Stomach_EX_ura(e)_[bc])
   Uracil [extracellular space] <=> Uracil [bc]

6858. Exchange of Uracil (from[e] toblood) (Nkcells_EX_ura(e)_[bc])
   Uracil [extracellular space] <=> Uracil [bc]

6859. Exchange of Uracil (from[e] toblood) (Monocyte_EX_ura(e)_[bc])
   Uracil [extracellular space] <=> Uracil [bc]

6860. Exchange of D-Xylose (from[e] toblood) (Liver_EX_xyl_D(e)_[bc])
   D-Xylose [extracellular space] <=> D-Xylose [bc]

6861. Exchange of D-Xylose (frombloodto[e] (Kidney_EX_xyl_D(e)_[bc])
   D-Xylose [bc] => D-Xylose [extracellular space]

6862. Exchange of D-Xylose (from[e] toblood) (Kidney_EX_xyl_D(e)_[u])
   D-Xylose [extracellular space] => D-Xylose [compartment u]

6863. Exchange of D-Xylose (from[e] toblood) (Spleen_EX_xyl_D(e)_[bc])
   D-Xylose [extracellular space] <=> D-Xylose [bc]

6864. Transport ofxyl_D[csf] into CSF across blood-brain-barrier (BBB_XYL_D[CSF]upt)
   D-Xylose [bc] => D-Xylose [csf]

6865. Exchange of D-Xylose (from[e] tocerebrospinal fluid) (Brain_EX_xyl_D(e)_[csf])
   D-Xylose [extracellular space] <=> D-Xylose [csf]

6866. Scord_EX_xyl_D(e)_[csf]
   D-Xylose [extracellular space] <=> D-Xylose [csf]

6867. BBB_XYL_D[CSF]exp
   D-Xylose [csf] => D-Xylose [bc]

6868. Exchange of D-Xylose (from[e] toblood) (Lung_EX_xyl_D(e)_[bc])
   D-Xylose [extracellular space] <=> D-Xylose [bc]

6869. Exchange of D-Xylose (from[e] toblood) (Muscle_EX_xyl_D(e)_[bc])
   D-Xylose [extracellular space] <=> D-Xylose [bc]

6870. Exchange of D-Xylose (from[e] toblood) (Skin_EX_xyl_D(e)_[bc])
   D-Xylose [extracellular space] <=> D-Xylose [bc]

6871. Exchange of D-Xylose (from[e] toblood) (Retina_EX_xyl_D(e)_[bc])
   D-Xylose [extracellular space] <=> D-Xylose [bc]

6872. Exchange of D-Xylose (from[e] toblood) (Heart_EX_xyl_D(e)_[bc])
   D-Xylose [extracellular space] <=> D-Xylose [bc]

6873. Exchange of D-Xylose (from[e] toblood) (Agland_EX_xyl_D(e)_[bc])
   D-Xylose [extracellular space] <=> D-Xylose [bc]

6874. Exchange of D-Xylose (from[e] toblood) (Urinarybladder_EX_xyl_D(e)_[bc])
   D-Xylose [extracellular space] <=> D-Xylose [bc]

6875. Exchange of D-Xylose (from[e] toblood) (Thyroidgland_EX_xyl_D(e)_[bc])
   D-Xylose [extracellular space] <=> D-Xylose [bc]

6876. Exchange of D-Xylose (from[e] toblood) (Pthyroidgland_EX_xyl_D(e)_[bc])
   D-Xylose [extracellular space] <=> D-Xylose [bc]

6877. Exchange of D-Xylose (from[e] toblood) (Stomach_EX_xyl_D(e)_[bc])
   D-Xylose [extracellular space] <=> D-Xylose [bc]

6878. Exchange of D-Xylose (from[e] toblood) (Ovary_EX_xyl_D(e)_[bc])
   D-Xylose [extracellular space] <=> D-Xylose [bc]

6879. Exchange of D-Xylose (from[e] toblood) (Uterus_EX_xyl_D(e)_[bc])
   D-Xylose [extracellular space] <=> D-Xylose [bc]

6880. Exchange of D-Xylose (from[e] toblood) (Breast_EX_xyl_D(e)_[bc])
   D-Xylose [extracellular space] <=> D-Xylose [bc]

6881. Exchange of D-Xylose (from[e] toblood) (Cervix_EX_xyl_D(e)_[bc])
   D-Xylose [extracellular space] <=> D-Xylose [bc]

6882. Exchange of D-Xylose (from[e] toblood) (Bcells_EX_xyl_D(e)_[bc])
   D-Xylose [extracellular space] <=> D-Xylose [bc]

6883. Exchange of D-Xylose (from[e] toblood) (CD4Tcells_EX_xyl_D(e)_[bc])
   D-Xylose [extracellular space] <=> D-Xylose [bc]

6884. Exchange of D-Xylose (from[e] toblood) (Nkcells_EX_xyl_D(e)_[bc])
   D-Xylose [extracellular space] <=> D-Xylose [bc]

6885. Exchange of D-Xylose (from[e] toblood) (Monocyte_EX_xyl_D(e)_[bc])
   D-Xylose [extracellular space] <=> D-Xylose [bc]

6886. Exchange of D-Xylose (from[e] toblood) (Platelet_EX_xyl_D(e)_[bc])
   D-Xylose [extracellular space] <=> D-Xylose [bc]

6887. Exchange of 34Dhpha (from[e] toblood) (Liver_EX_34dhpha(e)_[bc])
   "3,4-Dihydroxybenzeneacetic acid" [extracellular space] <=> "3,4-Dihydroxybenzeneacetic acid" [bc]

6888. Exchange of 34Dhpha (frombloodto[e] (Kidney_EX_34dhpha(e)_[bc])
   "3,4-Dihydroxybenzeneacetic acid" [bc] => "3,4-Dihydroxybenzeneacetic acid" [extracellular space]

6889. Exchange of 34Dhpha (from[e] toblood) (Kidney_EX_34dhpha(e)_[u])
   "3,4-Dihydroxybenzeneacetic acid" [extracellular space] => "3,4-Dihydroxybenzeneacetic acid" [compartment u]

6890. 3, 4-Dihydroxyphenylacetate:Amet O-Methyltransferase (3, 4-Dihydroxyphenyl)Acetate (Dopac) Transport, Cytosol (BBB) (BBB_34DHPHA[CSF]upt)
   "3,4-Dihydroxybenzeneacetic acid" [bc] => "3,4-Dihydroxybenzeneacetic acid" [csf]

6891. Exchange of 34Dhpha (from[e] tocerebrospinal fluid) (Brain_EX_34dhpha(e)_[csf])
   "3,4-Dihydroxybenzeneacetic acid" [extracellular space] <=> "3,4-Dihydroxybenzeneacetic acid" [csf]

6892. 3, 4-Dihydroxyphenylacetate:Amet O-Methyltransferase (3, 4-Dihydroxyphenyl)Acetate (Dopac) Transport, Cytosol (BBB) (BBB_34DHPHA[CSF]exp)
   "3,4-Dihydroxybenzeneacetic acid" [csf] => "3,4-Dihydroxybenzeneacetic acid" [bc]

6893. Exchange of 34Dhpha (from[e] toblood) (Breast_EX_34dhpha(e)_[bc])
   "3,4-Dihydroxybenzeneacetic acid" [extracellular space] <=> "3,4-Dihydroxybenzeneacetic acid" [bc]

6894. Exchange of Propionate (from[e] toblood) (Liver_EX_ppa(e)_[bc])
   Propionic acid [extracellular space] <=> Propionic acid [bc]

6895. Exchange of Propionate (from[e] toblood) (Lung_EX_ppa(e)_[bc])
   Propionic acid [extracellular space] <=> Propionic acid [bc]

6896. Exchange of Propionate (from[e] toblood) (Skin_EX_ppa(e)_[bc])
   Propionic acid [extracellular space] <=> Propionic acid [bc]

6897. Exchange of Propionate (from[e] toblood) (Adipocytes_EX_ppa(e)_[bc])
   Propionic acid [extracellular space] <=> Propionic acid [bc]

6898. Exchange of Propionate (from[e] toblood) (Ovary_EX_ppa(e)_[bc])
   Propionic acid [extracellular space] <=> Propionic acid [bc]

6899. Exchange of Propionate (from[e] toblood) (Bcells_EX_ppa(e)_[bc])
   Propionic acid [extracellular space] <=> Propionic acid [bc]

6900. Exchange of Propionate (from[e] toblood) (CD4Tcells_EX_ppa(e)_[bc])
   Propionic acid [extracellular space] <=> Propionic acid [bc]

6901. Kidney_EX_ppa(e)_[bc]
   Propionic acid [bc] => Propionic acid [extracellular space]

6902. Exchange of Propionate (from[e] toblood) (Kidney_EX_ppa(e)_[u])
   Propionic acid [extracellular space] => Propionic acid [compartment u]

6903. Inorganic TriphosphataseInorganic Diphosphatase, Endoplasmic ReticulumInorganic DiphosphataseInorganic Diphosphatase, NuclearPhosphatidic Acid PhosphatasePropionate Transport, DiffusionPropionate Transport, DiffusionPropionate Transport by Smct1Inorganic Diphosphatase (BBB) (BBB_PPA[CSF]upt)
   Propionic acid [bc] => Propionic acid [csf]

6904. Exchange of Propionate (from[e] tocerebrospinal fluid) (Brain_EX_ppa(e)_[csf])
   Propionic acid [extracellular space] <=> Propionic acid [csf]

6905. Inorganic TriphosphataseInorganic Diphosphatase, Endoplasmic ReticulumInorganic DiphosphataseInorganic Diphosphatase, NuclearPhosphatidic Acid PhosphatasePropionate Transport, DiffusionPropionate Transport, DiffusionPropionate Transport by Smct1Inorganic Diphosphatase (BBB) (BBB_PPA[CSF]exp)
   Propionic acid [csf] => Propionic acid [bc]

6906. Exchange of Propionate (from[e] toblood) (Agland_EX_ppa(e)_[bc])
   Propionic acid [extracellular space] <=> Propionic acid [bc]

6907. Colon_EX_ppa(e)_[bc]
   Propionic acid [bc] => Propionic acid [extracellular space]

6908. Pancreas_EX_ppa(e)_[bc]
   Propionic acid [bc] => Propionic acid [extracellular space]

6909. Exchange of L-Arabinose (from[e] toblood) (Liver_EX_arab_L(e)_[bc])
   L-Arabinose [extracellular space] <=> L-Arabinose [bc]

6910. Exchange of L-Arabinose (frombloodto[e] (Pancreas_EX_arab_L(e)_[bc])
   L-Arabinose [bc] => L-Arabinose [extracellular space]

6911. Exchange of L-Arabinose (frombloodto[e] (Kidney_EX_arab_L(e)_[bc])
   L-Arabinose [bc] => L-Arabinose [extracellular space]

6912. Exchange of L-Arabinose (from[e] toblood) (Kidney_EX_arab_L(e)_[u])
   L-Arabinose [extracellular space] => L-Arabinose [compartment u]

6913. Exchange of L-Arabinose (from[e] toblood) (Lung_EX_arab_L(e)_[bc])
   L-Arabinose [extracellular space] <=> L-Arabinose [bc]

6914. Exchange of L-Arabinose (from[e] toblood) (Thyroidgland_EX_arab_L(e)_[bc])
   L-Arabinose [extracellular space] <=> L-Arabinose [bc]

6915. L-Arabinoase Extracellular Transport (BBB) (BBB_ARAB_L[CSF]upt)
   L-Arabinose [bc] => L-Arabinose [csf]

6916. L-Arabinoase Extracellular Transport (BBB) (BBB_ARAB_L[CSF]exp)
   L-Arabinose [csf] => L-Arabinose [bc]

6917. Exchange of Pyruvate (from[e] toblood) (Liver_EX_pyr(e)_[bc])
   Pyruvic acid [extracellular space] <=> Pyruvic acid [bc]

6918. Exchange of Pyruvate (frombloodto[e] (Kidney_EX_pyr(e)_[bc])
   Pyruvic acid [bc] => Pyruvic acid [extracellular space]

6919. Exchange of Pyruvate (from[e] toblood) (Kidney_EX_pyr(e)_[u])
   Pyruvic acid [extracellular space] => Pyruvic acid [compartment u]

6920. Exchange of Pyruvate (from[e] toblood) (Spleen_EX_pyr(e)_[bc])
   Pyruvic acid [extracellular space] <=> Pyruvic acid [bc]

6921. Pyruvate Mitochondrial Transport via Proton SymportPyruvate Peroxisomal Transport via Proton SymportPyruvate Transport by Smct1Transport of Pyruvate Reversible via Proton Symport (BBB) (BBB_PYR[CSF]upt)
   Pyruvic acid [bc] => Pyruvic acid [csf]

6922. Brain_EX_pyr(e)_[csf]
   Pyruvic acid [extracellular space] <=> Pyruvic acid [csf]

6923. Scord_EX_pyr(e)_[csf]
   Pyruvic acid [extracellular space] <=> Pyruvic acid [csf]

6924. Pyruvate Mitochondrial Transport via Proton SymportPyruvate Peroxisomal Transport via Proton SymportPyruvate Transport by Smct1Transport of Pyruvate Reversible via Proton Symport (BBB) (BBB_PYR[CSF]exp)
   Pyruvic acid [csf] => Pyruvic acid [bc]

6925. Exchange of Pyruvate (from[e] toblood) (Lung_EX_pyr(e)_[bc])
   Pyruvic acid [extracellular space] <=> Pyruvic acid [bc]

6926. Exchange of Pyruvate (from[e] toblood) (Muscle_EX_pyr(e)_[bc])
   Pyruvic acid [extracellular space] <=> Pyruvic acid [bc]

6927. Exchange of Pyruvate (from[e] toblood) (Skin_EX_pyr(e)_[bc])
   Pyruvic acid [extracellular space] <=> Pyruvic acid [bc]

6928. Exchange of Pyruvate (from[e] toblood) (Adipocytes_EX_pyr(e)_[bc])
   Pyruvic acid [extracellular space] <=> Pyruvic acid [bc]

6929. Exchange of Pyruvate (from[e] toblood) (Retina_EX_pyr(e)_[bc])
   Pyruvic acid [extracellular space] <=> Pyruvic acid [bc]

6930. Exchange of Pyruvate (from[e] toblood) (Urinarybladder_EX_pyr(e)_[bc])
   Pyruvic acid [extracellular space] <=> Pyruvic acid [bc]

6931. Exchange of Pyruvate (from[e] toblood) (Pthyroidgland_EX_pyr(e)_[bc])
   Pyruvic acid [extracellular space] <=> Pyruvic acid [bc]

6932. Exchange of Pyruvate (from[e] toblood) (Stomach_EX_pyr(e)_[bc])
   Pyruvic acid [extracellular space] <=> Pyruvic acid [bc]

6933. Exchange of Pyruvate (from[e] toblood) (Breast_EX_pyr(e)_[bc])
   Pyruvic acid [extracellular space] <=> Pyruvic acid [bc]

6934. Exchange of Pyruvate (from[e] toblood) (Cervix_EX_pyr(e)_[bc])
   Pyruvic acid [extracellular space] <=> Pyruvic acid [bc]

6935. Exchange of Pyruvate (from[e] toblood) (Bcells_EX_pyr(e)_[bc])
   Pyruvic acid [extracellular space] <=> Pyruvic acid [bc]

6936. Exchange of Pyruvate (from[e] toblood) (CD4Tcells_EX_pyr(e)_[bc])
   Pyruvic acid [extracellular space] <=> Pyruvic acid [bc]

6937. Exchange of Pyruvate (from[e] toblood) (Nkcells_EX_pyr(e)_[bc])
   Pyruvic acid [extracellular space] <=> Pyruvic acid [bc]

6938. Exchange of Pyruvate (from[e] toblood) (Monocyte_EX_pyr(e)_[bc])
   Pyruvic acid [extracellular space] <=> Pyruvic acid [bc]

6939. Exchange of Pyruvate (from[e] toblood) (Platelet_EX_pyr(e)_[bc])
   Pyruvic acid [extracellular space] <=> Pyruvic acid [bc]

6940. Exchange of Pyruvate (from[e] toblood) (RBC_EX_pyr(e)_[bc])
   Pyruvic acid [extracellular space] <=> Pyruvic acid [bc]

6941. Exchange of Pyruvate (from[e] toblood) (Heart_EX_pyr(e)_[bc])
   Pyruvic acid [extracellular space] <=> Pyruvic acid [bc]

6942. Colon_EX_pyr(e)_[bc]
   Pyruvic acid [bc] => Pyruvic acid [extracellular space]

6943. Pancreas_EX_pyr(e)_[bc]
   Pyruvic acid [bc] => Pyruvic acid [extracellular space]

6944. Gall_EX_pyr(e)_[bc]
   Pyruvic acid [bc] => Pyruvic acid [extracellular space]

6945. Ovary_EX_pyr(e)_[bc]
   Pyruvic acid [extracellular space] <=> Pyruvic acid [bc]

6946. Exchange of Trehalose (from[e] toblood) (Liver_EX_tre(e)_[bc])
   Trehalose [extracellular space] <=> Trehalose [bc]

6947. Exchange of Trehalose (frombloodto[e] (Gall_EX_tre(e)_[bc])
   Trehalose [bc] => Trehalose [extracellular space]

6948. Exchange of Trehalose (frombloodto[e] (Pancreas_EX_tre(e)_[bc])
   Trehalose [bc] => Trehalose [extracellular space]

6949. Exchange of Trehalose (frombloodto[e] (Kidney_EX_tre(e)_[bc])
   Trehalose [bc] => Trehalose [extracellular space]

6950. Kidney_EX_tre(e)_[u]
   Trehalose [extracellular space] => Trehalose [compartment u]

6951. Exchange of Trehalose (from[e] toblood) (Lung_EX_tre(e)_[bc])
   Trehalose [extracellular space] <=> Trehalose [bc]

6952. Exchange of Trehalose (from[e] toblood) (Muscle_EX_tre(e)_[bc])
   Trehalose [extracellular space] <=> Trehalose [bc]

6953. Exchange of Trehalose (from[e] toblood) (Skin_EX_tre(e)_[bc])
   Trehalose [extracellular space] <=> Trehalose [bc]

6954. Exchange of Trehalose (from[e] toblood) (Adipocytes_EX_tre(e)_[bc])
   Trehalose [extracellular space] <=> Trehalose [bc]

6955. Exchange of Trehalose (from[e] toblood) (Heart_EX_tre(e)_[bc])
   Trehalose [extracellular space] <=> Trehalose [bc]

6956. Exchange of Trehalose (from[e] toblood) (Agland_EX_tre(e)_[bc])
   Trehalose [extracellular space] <=> Trehalose [bc]

6957. Exchange of Trehalose (from[e] toblood) (Urinarybladder_EX_tre(e)_[bc])
   Trehalose [extracellular space] <=> Trehalose [bc]

6958. Exchange of Trehalose (from[e] toblood) (Thyroidgland_EX_tre(e)_[bc])
   Trehalose [extracellular space] <=> Trehalose [bc]

6959. Exchange of Trehalose (from[e] toblood) (Pthyroidgland_EX_tre(e)_[bc])
   Trehalose [extracellular space] <=> Trehalose [bc]

6960. Exchange of Trehalose (from[e] toblood) (Stomach_EX_tre(e)_[bc])
   Trehalose [extracellular space] <=> Trehalose [bc]

6961. Exchange of Trehalose (from[e] toblood) (Uterus_EX_tre(e)_[bc])
   Trehalose [extracellular space] <=> Trehalose [bc]

6962. Exchange of Trehalose (from[e] toblood) (Breast_EX_tre(e)_[bc])
   Trehalose [extracellular space] <=> Trehalose [bc]

6963. Exchange of Trehalose (from[e] toblood) (Cervix_EX_tre(e)_[bc])
   Trehalose [extracellular space] <=> Trehalose [bc]

6964. Exchange of Trehalose (from[e] toblood) (Bcells_EX_tre(e)_[bc])
   Trehalose [extracellular space] <=> Trehalose [bc]

6965. Exchange of Trehalose (from[e] toblood) (CD4Tcells_EX_tre(e)_[bc])
   Trehalose [extracellular space] <=> Trehalose [bc]

6966. Exchange of Trehalose (from[e] toblood) (Nkcells_EX_tre(e)_[bc])
   Trehalose [extracellular space] <=> Trehalose [bc]

6967. Alpha, Alpha-TrehalaseAlpha, Alpha-TrehalaseTransport of Trehalose, Reversible (BBB) (BBB_TRE[CSF]upt)
   Trehalose [bc] => Trehalose [csf]

6968. Exchange of Trehalose (from[e] tocerebrospinal fluid) (Brain_EX_tre(e)_[csf])
   Trehalose [extracellular space] <=> Trehalose [csf]

6969. Alpha, Alpha-TrehalaseAlpha, Alpha-TrehalaseTransport of Trehalose, Reversible (BBB) (BBB_TRE[CSF]exp)
   Trehalose [csf] => Trehalose [bc]

6970. Exchange of Biotin (from[e] toblood) (Liver_EX_btn(e)_[bc])
   Biotin [extracellular space] <=> Biotin [bc]

6971. Exchange of Biotin (frombloodto[e] (Pancreas_EX_btn(e)_[bc])
   Biotin [bc] => Biotin [extracellular space]

6972. Exchange of Biotin (frombloodto[e] (Kidney_EX_btn(e)_[bc])
   Biotin [bc] => Biotin [extracellular space]

6973. Exchange of Biotin (from[e] toblood) (Kidney_EX_btn(e)_[u])
   Biotin [extracellular space] => Biotin [compartment u]

6974. Exchange of Biotin (from[e] toblood) (Muscle_EX_btn(e)_[bc])
   Biotin [extracellular space] <=> Biotin [bc]

6975. Exchange of Biotin (from[e] toblood) (Heart_EX_btn(e)_[bc])
   Biotin [extracellular space] <=> Biotin [bc]

6976. Biotinidase (Biotin)Biotinidase (Biotin), NuclearBiotinidase (Biotin), ExtracellularBiotinidase (Biotin), MitochondrialHolocarboxylase Synthestase (Biotin Protein Ligase)Holocarboxylase Synthestase (Biotin Protein Ligase), MitochondrialBiotin Reversible Transport via Proton SymportBiotin Reversible Transport via Proton Symport, MitochondriaBiotin Transport via Sodium SymportBiotin Uptake (Antiport)Biotin Transport, NuclearRelease of Biotin Across the Basolatral MembraneBiotin Transport via Sodium Symport (BBB) (BBB_BTN[CSF]upt)
   Biotin [bc] => Biotin [csf]

6977. Exchange of Biotin (from[e] tocerebrospinal fluid) (Brain_EX_btn(e)_[csf])
   Biotin [extracellular space] <=> Biotin [csf]

6978. Biotinidase (Biotin)Biotinidase (Biotin), NuclearBiotinidase (Biotin), ExtracellularBiotinidase (Biotin), MitochondrialHolocarboxylase Synthestase (Biotin Protein Ligase)Holocarboxylase Synthestase (Biotin Protein Ligase), MitochondrialBiotin Reversible Transport via Proton SymportBiotin Reversible Transport via Proton Symport, MitochondriaBiotin Transport via Sodium SymportBiotin Uptake (Antiport)Biotin Transport, NuclearRelease of Biotin Across the Basolatral MembraneBiotin Transport via Sodium Symport (BBB) (BBB_BTN[CSF]exp)
   Biotin [csf] => Biotin [bc]

6979. Colon_EX_btn(e)_[bc]
   Biotin [bc] => Biotin [extracellular space]

6980. Lung_EX_btn(e)_[bc]
   Biotin [extracellular space] <=> Biotin [bc]

6981. Skin_EX_btn(e)_[bc]
   Biotin [extracellular space] <=> Biotin [bc]

6982. Retina_EX_btn(e)_[bc]
   Biotin [extracellular space] <=> Biotin [bc]

6983. Thyroidgland_EX_btn(e)_[bc]
   Biotin [extracellular space] <=> Biotin [bc]

6984. Cervix_EX_btn(e)_[bc]
   Biotin [extracellular space] <=> Biotin [bc]

6985. Breast_EX_btn(e)_[bc]
   Biotin [extracellular space] <=> Biotin [bc]

6986. Exchange of Lactose (from[e] toblood) (Liver_EX_lcts(e)_[bc])
   Alpha-Lactose [extracellular space] <=> Alpha-Lactose [bc]

6987. Exchange of Lactose (frombloodto[e] (Gall_EX_lcts(e)_[bc])
   Alpha-Lactose [bc] => Alpha-Lactose [extracellular space]

6988. Exchange of Lactose (frombloodto[e] (Pancreas_EX_lcts(e)_[bc])
   Alpha-Lactose [bc] => Alpha-Lactose [extracellular space]

6989. Exchange of Lactose (frombloodto[e] (Kidney_EX_lcts(e)_[bc])
   Alpha-Lactose [bc] => Alpha-Lactose [extracellular space]

6990. Exchange of Lactose (from[e] toblood) (Kidney_EX_lcts(e)_[u])
   Alpha-Lactose [extracellular space] => Alpha-Lactose [compartment u]

6991. Exchange of Lactose (from[e] toblood) (Spleen_EX_lcts(e)_[bc])
   Alpha-Lactose [extracellular space] <=> Alpha-Lactose [bc]

6992. Exchange of Lactose (from[e] toblood) (Lung_EX_lcts(e)_[bc])
   Alpha-Lactose [extracellular space] <=> Alpha-Lactose [bc]

6993. Exchange of Lactose (from[e] toblood) (Agland_EX_lcts(e)_[bc])
   Alpha-Lactose [extracellular space] <=> Alpha-Lactose [bc]

6994. Exchange of Lactose (from[e] toblood) (Urinarybladder_EX_lcts(e)_[bc])
   Alpha-Lactose [extracellular space] <=> Alpha-Lactose [bc]